Published model iMM904: Riboflavin metabolism
Organism: Saccharomyces cerevisiae S288C
6 reactions and 6 genes.
The model file names no subsystems; reactions are grouped by the subsystem or pathway that their identifiers have in BiGG, VMH, KEGG or MetaCyc, so a group may be only a fragment of its pathway.

1. acid phosphatase extracellular secreted (ACP1e), EC 3.1.3.102, 3.1.3.2
   FMN + H2O => Phosphate + Riboflavin  (extra_organism)
   Genes: PHO5 [YBR093C] or PHO11 [YAR071W]

2. GTP cyclohydrolase II (GTPCII)
   GTP + 3 H2O => 2 5 Diamino 6 hydroxy 4 5 phosphoribosylamino pyrimidine + Formate + 2 H + Diphosphate  (cytosol)
   Genes: RIB1 [YBL033C]

3. 2 5 diamino 6 ribosylamino 4 3H pyrimidinone 5 phosphate reductase nadph (DROPPRy)
   2 5 Diamino 6 hydroxy 4 5 phosphoribosylamino pyrimidine + H + Nicotinamide adenine dinucleotide phosphate reduced => 2 5 diamino 6 ribitylamino 4 3H pyrimidinone 5 phosphate + NADP+  (cytosol)
   Genes: RIB7 [YBR153W]

4. 2 5 diamino 6 ribitylamino 4 3H pyrimidinone 5 phosphate deaminase (DRTPPD)
   2 5 diamino 6 ribitylamino 4 3H pyrimidinone 5 phosphate + H2O + H => 5 Amino 6 5 phosphoribitylamino uracil + Ammonium  (cytosol)
   Genes: RIB2 [YOL066C]

5. riboflavin kinase mitochondrial (RBFKm), EC 2.7.1.26
   ATP + Riboflavin => ADP + FMN + H  (mitochondria)
   Genes: FMN1 [YDR236C]

6. FMN adenylyltransferase (FMNATm), EC 2.7.7.2
   ATP + FMN + H => FAD + Diphosphate  (mitochondria)

Genes: PHO5, PHO11, RIB7, RIB2, RIB1, FMN1